One subsystem of AGORA2 Escherichia coli chi7122, a genome-scale metabolic model of Escherichia coli chi7122, version 2.01: 19 reactions and 29 genes.

1. 3, 4-Dihydroxyphenylethyleneglycol:NAD+ Oxidoreductase, EC 1.1.1.1
   3,4-Dihydroxymandelaldehyde + H+ + NADH <=> 3,4-Dihydroxyphenylethyleneglycol + NAD+  (cytosol)
   Genes: BN16_RS00770 or BN16_RS14400 or WP_000855625.1 or WP_000737352.1 or BN16_RS15360 or BN16_RS04120 or BN16_RS19950

2. 3-Hydroxyphenylacetate,NADH:oxygen oxidoreductase (3-hydroxylating), EC 1.14.13.3
   3-Hydroxyphenylacetate + H+ + NADH + O2 => (3,4-dihydroxyphenyl)acetate + H2O + NAD+  (cytosol)
   Genes: BN16_RS00290

3. 3,4-dihydroxyphenylacetate 2,3-dioxygenase, EC 1.13.11.15
   (3,4-dihydroxyphenyl)acetate + O2 => 5-Carboxymethyl-2-hydroxymuconate semialdehyde + H+  (cytosol)
   Genes: (BN16_RS00260 or WP_000516990.1) or (BN16_RS00260 or WP_000516990.1)

4. 4 carboxy 2 hydroxymuconate 6 semialdehyde dehydrogenase, EC 1.1.1.312
   5-Carboxymethyl-2-hydroxymuconate semialdehyde + H2O + NAD+ => 5-Carboxymethyl-2-hydroxymuconate + 2 H+ + NADH  (cytosol)
   Genes: WP_000757512.1 or BN16_RS00255

5. 5 carboxymethyl 2 hydroxymuconate delta isomerase, EC 5.3.3.10
   5-Carboxymethyl-2-hydroxymuconate <=> 5-Carboxy-2-oxohept-3-enedioate  (cytosol)
   Genes: BN16_RS00265

6. 5 carboxy 2 oxohept 3 enedioate decarboxylation, EC 4.1.1.68
   5-Carboxy-2-oxohept-3-enedioate + H+ => 2-Hydroxyhepta-2-4-dienedioate + CO2  (cytosol)
   Genes: BN16_RS00250

7. 2-hydroxyhepta-2,4-diene-1,7-dioate isomerase, EC 4.1.1.68
   2-Hydroxyhepta-2-4-dienedioate <=> 2-Oxohept-3-ene-1,7-dioate  (cytosol)
   Genes: WP_000679094.1 or BN16_RS00250

8. 2-oxo-hept-3-ene-1,7-dioate hydratase, EC 4.2.1.-
   2-Oxohept-3-ene-1,7-dioate + H2O => 2,4-Dihydroxyhept-2-enedioate  (cytosol)
   Genes: BN16_RS00270 or WP_000459750.1

9. 2,4-dihydroxyhept-2-ene-1,7-dioic acid aldolase, EC 4.1.2.52
   2,4-Dihydroxyhept-2-enedioate => Pyruvate + Succinic semialdehyde  (cytosol)
   Genes: BN16_RS00275

10. Arogenate dehydrogenase (NAD+), EC 1.3.1.43
   L-Arogenate + NAD+ <=> CO2 + NADH + L-tyrosine  (cytosol)
   Genes: 475609.3.2751_10_23.peg

11. 2-iminoacetate synthase
   S-Adenosyl-L-methionine + NADPH + L-tyrosine <=> 5-Deoxyadenosine + H+ + Iminoglycine + L-methionine + NADP+ + p-Cresol  (cytosol)
   Genes: 475609.3.4186.peg

12. Tyrosine Transaminase, EC 2.6.1.1, 2.6.1.5, 2.6.1.57, 2.6.1.9
   2-Oxoglutarate + L-tyrosine <=> 3-(4-hydroxyphenyl)pyruvate + L-glutamate  (cytosol)
   Genes: 475609.3.1038_21.peg or 475609.3.2111_20.peg or 475609.3.4282_16.peg or 475609.3.4622_21.peg

13. 4-Hydroxyphenylpyruvate:Oxygen Oxidoreductase, EC 1.13.11.27
   3-(4-hydroxyphenyl)pyruvate + O2 => CO2 + homogentisate  (cytosol)
   Genes: BN16_RS01080 or BN16_RS01080

14. 4-Hydroxyphenylpyruvate:oxygen oxidoreductase (decarboxylating)
   2 3-(4-hydroxyphenyl)pyruvate + O2 => 2 4-hydroxyphenylacetate + 2 CO2  (cytosol)
   Genes: WP_000815362.1

15. 4-hydroxyphenylacetate,nadh[c]:oxygen oxidoreductase (3-hydroxylating), EC 1.14.13.3
   4-hydroxyphenylacetate + H+ + NADH + O2 => (3,4-dihydroxyphenyl)acetate + H2O + NAD+  (cytosol)
   Genes: BN16_RS00290

16. 3-Maleylpyruvate cis-trans-isomerase
   Maleylpyruvate <=> 3-Fumarylpyruvate  (cytosol)
   Genes: WP_000861334.1

17. prephenate dehydrogenase, EC 1.3.1.12
   NAD+ + Prephenate => 3-(4-hydroxyphenyl)pyruvate + CO2 + NADH  (cytosol)
   Genes: 475609.3.2751_10_23.peg

18. PrephenateNADP+ oxidoreductase(decarboxylating), EC 1.3.1.13
   NADP+ + Prephenate => 3-(4-hydroxyphenyl)pyruvate + CO2 + NADPH  (cytosol)
   Genes: BN16_RS08855

19. Tyramine:Oxygen Oxidoreductase (Deaminating) (Flavin-Containing) (Cytosol), EC 1.4.3.21, 1.4.3.4, 1.4.9.2, 1.4.99.4
   H2O + O2 + Tyramine => (4-hydroxyphenyl)acetaldehyde + Hydrogen peroxide + Ammonium  (cytosol)
   Genes: BN16_RS14780

Genes: 475609.3.4186.peg, BN16_RS00770, BN16_RS14400, WP_000855625.1, WP_000737352.1, BN16_RS15360, BN16_RS04120, BN16_RS19950, BN16_RS01080, WP_000815362.1, BN16_RS00290, WP_000757512.1, BN16_RS00255, BN16_RS00250, BN16_RS00265, BN16_RS00275, BN16_RS00260, WP_000516990.1, WP_000679094.1, 475609.3.2751_10_23.peg, WP_000861334.1, BN16_RS00270, WP_000459750.1, BN16_RS08855, BN16_RS14780, 475609.3.1038_21.peg, 475609.3.2111_20.peg, 475609.3.4282_16.peg, 475609.3.4622_21.peg

Subsystem: Tyrosine metabolism